One subsystem of AGORA2 Escherichia coli FRIK1985, a genome-scale metabolic model of Escherichia coli FRIK1985, version 2.01: 4 reactions and 8 genes.

1. geranyl-diphosphate diphosphate-lyase [(3R)-linalool-forming]
   Geranyl diphosphate + H2O <=> (3R)-Linalool + Diphosphate  (cytosol)
   Genes: ECFRIK1985_RS06955 or WP_000424181.1

2. geranial:NAD+ oxidoreductase
   H2O + NAD+ + trans-Citral <=> Geranic acid + 2 H+ + NADH  (cytosol)
   Genes: WP_000799956.1 or ECFRIK1985_RS24275

3. 3-hydroxy-5-methylhex-4-enoyl-CoA:NAD+ oxidoreductase
   3-Hydroxy-5-methylhex-4-enoyl-CoA + NAD+ <=> 5-Methyl-3-oxo-4-hexenoyl-CoA + H+ + NADH  (cytosol)
   Genes: ECFRIK1985_RS18575 or ECFRIK1985_RS26950

4. 3-hydroxy-3-(4-methylpent-3-en-1-yl)glutaryl-CoA acetate-lyase
   3-Hydroxy-3-(4-methylpent-3-en-1-yl)glutaryl-CoA <=> 7-Methyl-3-oxo-6-octenoyl-CoA + Acetate  (cytosol)
   Genes: ECFRIK1985_RS23310 or WP_000224714.1

Subsystem: Geraniol degradation